Glutathione metabolism in Mycobacteroides franklinii
Subsystem of 948102.3 (emmamglass/ProbioticsAndWomensHealth), a genome-scale metabolic model of Mycobacteroides franklinii. It holds 13 reactions and 16 genes.
The model file names no subsystems; reactions are grouped by the subsystem or pathway that their identifiers have in BiGG, VMH, KEGG or MetaCyc, so a group may be only a fragment of its pathway.
The model names genes by KEGG entries, such as miz:BAB75_21060. These are probably homologs, not this organism's own genes.

reaction | equation | compartment | EC | gene rule | PMID
rxn33806_c: Isocitrate Dehydrogenase (Nadp+) | NADP + Isocitrate → NADPH + CO2 + 2-Oxoglutarate | cytosol | 1.1.1.42 | miz:BAB75_21060 | -
rxn11997_c: (5-Glutamyl)-peptide:amino-acid 5-glutamyltransferase | R-S-Glutathione + H2O ⇌ R-S-Cysteinylglycine + L-Glutamate | cytosol | 2.3.2.2 | amd:AMED_0106 or miz:BAB75_15055 | -
rxn27893_c: Gamma-Glutamylcysteine Synthetase | ATP + L-Glutamate + L-Cysteine → gamma-Glutamylcysteine + ADP + Phosphate + H+ | cytosol | 6.3.2.2 | fre:Franean1_2292 or miz:BAB75_02365 or rav:AAT18_12605 or miz:BAB75_24005 or afs:AFR_33185 | -
rxn01981_c: (5-L-Glutamyl)-L-amino-acid 5-glutamyltransferase (cyclizing) | gamma-Glutamylcysteine → 5-Oxoproline + L-Cysteine | cytosol | 2.3.2.4 | mey:TM49_01910 | -
rxn32991_c: L-cysteinylglycine dipeptidase | Cys-Gly + H2O ⇌ Glycine + L-Cysteine | cytosol | 3.4.11.1, 3.4.11.2, 3.4.11.23 | miz:BAB75_08540 or caci:CLOAM1498 or msao:MYCSP_08500 | -
rxn31689_c: Cytosol Aminopeptidase | R-S-Cysteinylglycine + H2O ⇌ R-S-Alanine + Glycine | cytosol | 3.4.11.1, 3.4.11.2, 3.4.11.23 | miz:BAB75_08540 or caci:CLOAM1498 or msao:MYCSP_08500 | -
rxn06472_c: (5-L-Glutamyl)-L-amino-acid 5-glutamyltransferase (cyclizing) | (5-L-Glutamyl)-L-amino acid ⇌ 5-Oxoproline + L-Amino acid | cytosol | 2.3.2.4 | mey:TM49_01910 | -
rxn05952_c: Glutathione:L-Amino-Acid 5-Glutamyltransferase | L-Amino acid + GSH ⇌ (5-L-Glutamyl)-L-amino acid + Cys-Gly | cytosol | 2.3.2.2 | amd:AMED_0106 or miz:BAB75_15055 | -
rxn33431_c: Glutathione Gamma-Glutamylaminopeptidase | H2O + GSH ⇌ L-Glutamate + Cys-Gly | cytosol | 2.3.2.2, 3.4.19.13 | amd:AMED_0106 or miz:BAB75_15055 | -
rxn32133_c: Glutathione Reductase (Nadph) | Oxidized glutathione + NADPH + H+ ⇌ 2 GSH + NADP | cytosol | 1.6.4.2, 1.8.1.7 | pspi:PS2015_1518 or mzh:Mzhil_1631 | -
rxn33349_c: GLUTATHIONE PEROXIDASE 6 | H2O2 + 2 GSH → 2 H2O + Oxidized glutathione | cytosol | 1.11.1.9 | mste:MSTE_00654 | -
rxn01403_c: gamma-L-Glutamyl-L-cysteinyl-glycine:spermidine ligase (ADP-forming) | Spermidine + ATP + GSH → Glutathionylspermidine + ADP + Phosphate + H+ | cytosol | 6.3.1.8, 6.3.1.9 | saga:M5M_11030 | -
rxn01404_c: gamma-L-Glutamyl-L-cysteinyl-glycine:spermidine amidase | H2O + Glutathionylspermidine ⇌ GSH + Spermidine | cytosol | 3.5.1.-, 3.5.1.78 | saga:M5M_11030 | -

Genes: pspi:PS2015_1518, mzh:Mzhil_1631, fre:Franean1_2292, miz:BAB75_02365, rav:AAT18_12605, miz:BAB75_24005, afs:AFR_33185, miz:BAB75_08540, caci:CLOAM1498, msao:MYCSP_08500, mste:MSTE_00654, miz:BAB75_21060, saga:M5M_11030, amd:AMED_0106, miz:BAB75_15055, mey:TM49_01910